Leptolyngbya_sp.O-77 (paromita98/RECONSTRUCTION-OF-GENOME-SCALE-METABOLIC-MODEL): ethanol degradation II
Organism: an organism or community that the file does not name
43 reactions and 12 genes.

reaction | equation | compartment | EC | gene rule | PMID
rxn00196_c0: 2,5-dioxopentanoate:NADP+ 5-oxidoreductase | H2O + NADP + 2,5-Dioxopentanoate ⇌ 2 H+ + 2-Oxoglutarate + NADPH | cytosol | 1.2.1.26 | NZ_AP017367_1_1610147_1608759 or NZ_AP017367_1_2937659_2939098 or NZ_AP017367_1_3377048_3378463 or NZ_AP017367_1_3406301_3404772 or NZ_AP017367_1_834829_833447 | -
rxn00543_c0: Ethanol:NAD+ oxidoreductase | NAD + Ethanol ⇌ H+ + NADH + Acetaldehyde | cytosol | 1.1.1.1 | NZ_AP017367_1_4647411_4644808 | -
rxn00506_c0: Acetaldehyde:NAD+ oxidoreductase | H2O + NAD + Acetaldehyde → 2 H+ + NADH + Acetate | cytosol | 1.2.1.5 | NZ_AP017367_1_1610147_1608759 or NZ_AP017367_1_2937653_2939086 or NZ_AP017367_1_3377051_3378466 or NZ_AP017367_1_3406301_3404772 or NZ_AP017367_1_834829_833447 | -
rxn00175_c0: Acetate:CoA ligase (AMP-forming) | ATP + CoA + Acetate → PPi + H+ + AMP + Acetyl-CoA | cytosol | 6.2.1.1 | NZ_AP017367_1_2776776_2778719 | -
rxn00226_c0: ATP:acetate adenylyltransferase | ATP + Acetate → PPi + Acetyl adenylate | cytosol | 6.2.1.1 | NZ_AP017367_1_2776776_2778719 | -
rxn00176_c0: acetyl adenylate:CoA acetyltransferase | CoA + Acetyl adenylate → H+ + AMP + Acetyl-CoA | cytosol | 6.2.1.1 | NZ_AP017367_1_2776776_2778719 | -
rxn00653_c0: 3-aminopropanal:NAD+ oxidoreductase | 2 H+ + NADH + beta-Alanine ⇌ H2O + NAD + 3-Aminopropanal | cytosol | 1.2.1.5 | NZ_AP017367_1_1610147_1608759 or NZ_AP017367_1_2937653_2939086 or NZ_AP017367_1_3377051_3378466 or NZ_AP017367_1_3406301_3404772 or NZ_AP017367_1_834844_833453 | -
rxn00763_c0: Glycerol:NAD+ oxidoreductase | NAD + Glycerol ⇌ H+ + NADH + D-Glyceraldehyde | cytosol | 1.1.1.1 | NZ_AP017367_1_4647411_4644808 | -
rxn01286_c0: D-Glyceraldehyde:NAD+ oxidoreductase | H2O + NAD + D-Glyceraldehyde → 2 H+ + NADH + Glycerate | cytosol | 1.2.1.3, 1.1.1.70 | NZ_AP017367_1_1610147_1608759 or NZ_AP017367_1_2937653_2939086 or NZ_AP017367_1_3377048_3378463 or NZ_AP017367_1_3406301_3404772 or NZ_AP017367_1_834829_833447 | -
rxn01459_c0: 4-Aminobutyraldehyde:NAD+ oxidoreductase | H2O + NADP + 4-Aminobutanal → 2 H+ + NADPH + GABA | cytosol | 1.2.1.3, 1.1.1.70 | NZ_AP017367_1_1610147_1608759 or NZ_AP017367_1_2937653_2939086 or NZ_AP017367_1_3377048_3378463 or NZ_AP017367_1_3406301_3404772 or NZ_AP017367_1_834829_833447 | -
rxn01530_c0: Retinol:NAD+ oxidoreductase | NAD + Retinol ⇌ H+ + NADH + Retinal | cytosol | 1.1.1.1 | NZ_AP017367_1_4647411_4644808 | -
rxn01710_c0: Propane-1,3-diol:NAD+ 1-oxidoreductase | H+ + NADH + Propanal ⇌ NAD + Optal | cytosol | 1.1.1.1 | NZ_AP017367_1_4647411_4644808 | -
rxn01851_c0: 4-aminobutanal:NAD+ 1-oxidoreductase | H2O + NAD + 4-Aminobutanal → 2 H+ + NADH + GABA | cytosol | 1.2.1.19, 1.5.1.35 | NZ_AP017367_1_1610147_1608759 or NZ_AP017367_1_2937653_2939086 or NZ_AP017367_1_3377048_3378463 or NZ_AP017367_1_3406301_3404772 or NZ_AP017367_1_834844_833453 | -
rxn01902_c0: Phenylethylalcohol:NAD+ oxidoreductase | NAD + 2-phenylethanol ⇌ H+ + NADH + alpha-Tolualdehyde | cytosol | 1.1.1.1 | NZ_AP017367_1_4647411_4644808 | -
rxn01937_c0: Indole-3-acetaldehyde:NAD+ oxidoreductase | H2O + NAD + Indoleacetaldehyde ⇌ 2 H+ + NADH + Indoleacetate | cytosol | 1.2.1.3, 1.1.1.70 | NZ_AP017367_1_1610147_1608759 or NZ_AP017367_1_2937653_2939086 or NZ_AP017367_1_3377048_3378463 or NZ_AP017367_1_3406301_3404772 or NZ_AP017367_1_834829_833447 | -
rxn02106_c0: 2-Propyn-1-al:NAD+ oxidoreductase | H2O + NAD + 2-Propyn-1-al ⇌ 2 H+ + NADH + Propynoate | cytosol | 1.2.1.3, 1.1.1.70 | NZ_AP017367_1_1610147_1608759 or NZ_AP017367_1_2937653_2939086 or NZ_AP017367_1_3377048_3378463 or NZ_AP017367_1_3406301_3404772 or NZ_AP017367_1_834829_833447 | -
rxn02122_c0: D-Glucuronolactone:NAD+ oxidoreductase | 2 H2O + NAD + Glucurone → 3 H+ + NADH + D-Glucarate | cytosol | 1.2.1.3, 1.1.1.70 | NZ_AP017367_1_1610147_1608759 or NZ_AP017367_1_2937653_2939086 or NZ_AP017367_1_3377048_3378463 or NZ_AP017367_1_3406301_3404772 or NZ_AP017367_1_834829_833447 | -
rxn02350_c0: 4-Trimethylammoniobutanal:NAD+ 1-oxidoreductase | H2O + NAD + 4-Trimethylammoniobutanal ⇌ 2 H+ + NADH + gamma-butyrobetaine | cytosol | 1.2.1.47 | NZ_AP017367_1_1610186_1608744 or NZ_AP017367_1_2937653_2939086 or NZ_AP017367_1_3377036_3378457 or NZ_AP017367_1_3406301_3404772 or NZ_AP017367_1_834829_833447 | -
rxn02364_c0: 3,4-Dihydroxyphenylacetaldehyde:NAD+ oxidoreductase | H2O + NAD + Protocatechuatealdehyde ⇌ 2 H+ + NADH + Homoprotocatechuate | cytosol | 1.2.1.5 | NZ_AP017367_1_1610147_1608759 or NZ_AP017367_1_2937653_2939086 or NZ_AP017367_1_3377051_3378466 or NZ_AP017367_1_3406301_3404772 or NZ_AP017367_1_834844_833453 | -
rxn02729_c0: (S)-Methylmalonate semialdehyde:NAD+ oxidoreductase | H2O + NAD + 3-Oxo-2-methylpropanoate ⇌ 2 H+ + NADH + Methylmalonate | cytosol | 1.2.1.3, 1.1.1.70 | NZ_AP017367_1_1610147_1608759 or NZ_AP017367_1_2937653_2939086 or NZ_AP017367_1_3377048_3378463 or NZ_AP017367_1_3406301_3404772 or NZ_AP017367_1_834829_833447 | -
rxn02853_c0: Imidazole acetaldehyde:NAD+ oxidoreductase | H2O + NAD + Imidazole acetaldehyde ⇌ 2 H+ + NADH + 4-Imidazoleacetate | cytosol | 1.2.1.3, 1.1.1.70 | NZ_AP017367_1_1610147_1608759 or NZ_AP017367_1_2937653_2939086 or NZ_AP017367_1_3377048_3378463 or NZ_AP017367_1_3406301_3404772 or NZ_AP017367_1_834829_833447 | -
rxn02996_c0: 4-Hydroxyphenylethanol:NAD+ oxidoreductase | NAD + Tyrosol ⇌ H+ + NADH + 4-Hydroxyphenylacetaldehyde | cytosol | 1.1.1.1 | NZ_AP017367_1_4647411_4644808 | -
rxn03282_c0: rxn03282 | NAD + 5beta-Cholestane-3alpha,7alpha,26-triol ⇌ H+ + NADH + 3alpha,7alpha-Dihydroxy-5beta-cholestan-26-al | cytosol | 1.1.1.1 | NZ_AP017367_1_4647411_4644808 | -
rxn03106_c0: 3alpha,7alpha-Dihydroxy-5beta-cholestan-26-al:NAD+ oxidoreductase | H2O + NAD + 3alpha,7alpha-Dihydroxy-5beta-cholestan-26-al ⇌ 2 H+ + NADH + 3alpha,7alpha-Dihydroxy-5beta-cholestanate | cytosol | 1.2.1.3, 1.1.1.70 | NZ_AP017367_1_1610147_1608759 or NZ_AP017367_1_2937653_2939086 or NZ_AP017367_1_3377048_3378463 or NZ_AP017367_1_3406301_3404772 or NZ_AP017367_1_834829_833447 | -
rxn03333_c0: 3,4-Dihydroxyphenylethyleneglycol:NAD+ oxidoreductase | NAD + 3,4-Dihydroxyphenylethyleneglycol ⇌ H+ + NADH + 3,4-Dihydroxymandelaldehyde | cytosol | 1.1.1.1 | NZ_AP017367_1_4647411_4644808 | -
rxn03335_c0: 3,4-Dihydroxymandelaldehyde:NAD+ oxidoreductase | H2O + NAD + 3,4-Dihydroxymandelaldehyde ⇌ 2 H+ + NADH + Dihydroxymandelic acid | cytosol | 1.2.1.5 | NZ_AP017367_1_1610147_1608759 or NZ_AP017367_1_2937653_2939086 or NZ_AP017367_1_3377051_3378466 or NZ_AP017367_1_3406301_3404772 or NZ_AP017367_1_834829_833447 | -
rxn03343_c0: 3-Methoxy-4-hydroxyphenylglycolaldehyde:NAD+ oxidoreductase | H2O + NAD + 3-Methoxy-4-hydroxyphenylglycolaldehyde ⇌ 2 H+ + NADH + Vanillylmandelic acid | cytosol | 1.2.1.5 | NZ_AP017367_1_1610147_1608759 or NZ_AP017367_1_2937653_2939086 or NZ_AP017367_1_3377051_3378466 or NZ_AP017367_1_3406301_3404772 or NZ_AP017367_1_834829_833447 | -
rxn03354_c0: 5-Hydroxyindoleacetaldehyde:NAD+ oxidoreductase | H2O + NAD + 5-Hydroxyindoleacetaldehyde ⇌ 2 H+ + NADH + 5-Hydroxyindoleacetate | cytosol | 1.2.1.3, 1.1.1.70 | NZ_AP017367_1_1610147_1608759 or NZ_AP017367_1_2937653_2939086 or NZ_AP017367_1_3377048_3378463 or NZ_AP017367_1_3406301_3404772 or NZ_AP017367_1_834829_833447 | -
rxn03423_c0: N4-Acetylaminobutanal:NAD+ oxidoreductase | H2O + NAD + N4-Acetylaminobutanal ⇌ 2 H+ + NADH + 4-Acetamidobutanoate | cytosol | 1.2.1.3, 1.1.1.70 | NZ_AP017367_1_1610147_1608759 or NZ_AP017367_1_2937653_2939086 or NZ_AP017367_1_3377048_3378463 or NZ_AP017367_1_3406301_3404772 or NZ_AP017367_1_834829_833447 | -
rxn03598_c0: Chloroacetaldehyde:NAD+ oxidoreductase | H2O + NAD + 2-Chloroethanal ⇌ 2 H+ + NADH + Chloroacetic acid | cytosol | 1.2.1.3, 1.1.1.70 | NZ_AP017367_1_1610147_1608759 or NZ_AP017367_1_2937653_2939086 or NZ_AP017367_1_3377048_3378463 or NZ_AP017367_1_3406301_3404772 or NZ_AP017367_1_834829_833447 | -
rxn03955_c0: 3-Methylbutanol:NAD(P) oxidoreductase | NAD + Isoamyl alcohol ⇌ H+ + NADH + 3-Methylbutanal | cytosol | 1.1.1.1 | NZ_AP017367_1_4647411_4644808 | -
rxn04234_c0: Aldehyde:NAD+ oxidoreductase | H2O + NAD + Perillaldehyde ⇌ 2 H+ + NADH + Perillic acid | cytosol | 1.2.1.3, 1.1.1.70 | NZ_AP017367_1_1610147_1608759 or NZ_AP017367_1_2937653_2939086 or NZ_AP017367_1_3377048_3378463 or NZ_AP017367_1_3406301_3404772 or NZ_AP017367_1_834829_833447 | -
rxn04726_c0: 1-hydroxymethylnaphthalene:NAD+ oxidoreductase | NAD + 1-Naphthalenemethanol ⇌ H+ + NADH + 1-Naphthaldehyde | cytosol | 1.1.1.1 | NZ_AP017367_1_4647411_4644808 | -
rxn04736_c0: (2-naphthyl)methanol:NAD+ oxidoreductase | NAD + (2-Naphthyl)methanol ⇌ H+ + NADH + 2-Naphthaldehyde | cytosol | 1.1.1.1 | NZ_AP017367_1_4647411_4644808 | -
rxn04908_c0: Trichloroethanol:NAD+ oxidoreductase | H+ + NADH + Chloral hydrate → H2O + NAD + Trichloroethanol | cytosol | 1.1.1.1 | NZ_AP017367_1_4647411_4644808 | -
rxn09975_c0: 1-octanal dehydrogenase (NAD+) | H2O + NAD + octanal ⇌ 2 H+ + NADH + octanoate | cytosol | 1.2.1.3, 1.1.1.70 | NZ_AP017367_1_1610147_1608759 or NZ_AP017367_1_2937653_2939086 or NZ_AP017367_1_3377048_3378463 or NZ_AP017367_1_3406301_3404772 or NZ_AP017367_1_834829_833447 | -
rxn19124_c0: fatty aldehyde dehydrogenase | H2O + NAD + 1-Octanal ⇌ 2 H+ + NADH + octanoate | cytosol | 1.2.1.3, 1.1.1.70 | NZ_AP017367_1_1610147_1608759 or NZ_AP017367_1_2937653_2939086 or NZ_AP017367_1_3377048_3378463 or NZ_AP017367_1_3406301_3404772 or NZ_AP017367_1_834829_833447 | -
rxn11809_c0: alcophosphamide:NAD+ oxidoreductase | H+ + NADH + Aldophosphamide ⇌ NAD + Alcophosphamide | cytosol | 1.1.1.1 | NZ_AP017367_1_4647411_4644808 | -
rxn11834_c0: 2-phenyl-1,3-propanediol monocarbamate:NAD+ oxidoreductase | NAD + 2-Phenyl-1,3-propanediol monocarbamate ⇌ H+ + NADH + 3-Carbamoyl-2-phenylpropionaldehyde | cytosol | 1.1.1.1 | NZ_AP017367_1_4647411_4644808 | -
rxn11838_c0: 4-hydroxy-5-phenyltetrahydro-1,3-oxazin-2-one:NAD+ oxidoreductase | NAD + 4-Hydroxy-5-phenyltetrahydro-1,3-oxazin-2-one ⇌ H+ + NADH + 5-Phenyl-1,3-oxazinane-2,4-dione | cytosol | 1.1.1.1 | NZ_AP017367_1_4647411_4644808 | -
rxn14054_c0: trans-3-Chloro-2-propene-1-ol:NAD+ oxidoreductase | NAD + trans-3-Chloro-2-propene-1-ol ⇌ H+ + NADH + 3-Chloroallyl aldehyde | cytosol | 1.1.1.1 | NZ_AP017367_1_4647411_4644808 | -
rxn14089_c0: cis-3-Chloro-2-propene-1-ol:NAD+ oxidoreductase | NAD + cis-3-Chloro-2-propene-1-ol ⇌ H+ + NADH + cis-3-Chloroallyl aldehyde | cytosol | 1.1.1.1 | NZ_AP017367_1_4647411_4644808 | -
rxn33160_c0: 3-Butyn-1-al:NAD+ oxidoreductase | H2O + NAD + 3-Butyn-1-al ⇌ 2 H+ + NADH + 3-Butynoate | cytosol | 1.2.1.3, 1.1.1.70 | NZ_AP017367_1_1610147_1608759 or NZ_AP017367_1_2937653_2939086 or NZ_AP017367_1_3377048_3378463 or NZ_AP017367_1_3406301_3404772 or NZ_AP017367_1_834829_833447 | -